Organism: Mus musculus
Category: Metabolite Pathway / Metabolic
Propagated by homology from SMP0018024

## Description
A triglyceride (TG, triacylglycerol, TAG, or triacylglyceride) is an ester derived from glycerol and three fatty acids. Triglycerides are the main constituents of body fat in humans and other animals, as well as vegetable fat. They are also present in the blood to enable the bidirectional transference of adipose fat and blood glucose from the liver, and are a major component of human skin oils (Wikipedia). De novo biosynthesis of triglycerides is also known as the phosphatidic acid pathway, and it is mainly associated with the liver and adipose tissue. All membrane-localized enzymes are coloured dark green in the image. First, dihydroxyacetone phosphate (or glycerone phosphate) from glycolysis is used by the cytosolic enzyme glycerol-3-phosphate dehydrogenase [NAD(+)] to synthesize sn-glycerol 3-phosphate. Second, the mitochondrial outer membrane enzyme glycerol-3-phosphate acyltransferase esterifies an acyl-group to the sn-1 position of sn-glycerol 3-phosphate to form 1-acyl-sn-glycerol 3-phosphate (lysophosphatidic acid or LPA). The next three steps are localized to the endoplasmic reticulum membrane. The enzyme 1-acyl-sn-glycerol-3-phosphate acyltransferase converts LPA into phosphatidic acid (1,2-diacyl-sn-glycerol 3-phosphate) by esterifying an acyl-group to the sn-2 position of the glycerol backbone. Next, magnesium-dependent phosphatidate phosphatase catalyzes the conversion of phosphatidic acid into diacylglycerol. Last, the enzyme diacylglycerol O-acyltransferase synthesizes triacylglycerol from diacylglycerol and a fatty acyl-CoA.

## Proteins
Diacylglycerol O-acyltransferase 1 (Dgat1, Q9Z2A7); Glycerol-3-phosphate acyltransferase 1, mitochondrial (Gpam, Q61586); Phosphatidate phosphatase LPIN1 (Lpin1, Q91ZP3); 1-acyl-sn-glycerol-3-phosphate acyltransferase beta (Agpat2, Q8K3K7); Glycerol-3-phosphate dehydrogenase [NAD(+)], cytoplasmic (Gpd1, P13707)

## Metabolites
Coenzyme A; DG(16:0/22:2(13Z,16Z)/0:0); Dihydroxyacetone phosphate; Docosadienoyl-CoA; Glycerol 3-phosphate; Hydrogen Ion; LPA(16:0/0:0); NAD; NADH; PA(16:0/22:2(13Z,16Z)); Palmityl-CoA; Phosphate; TG(16:0/22:2(13Z,16Z)/24:0); Tetracosanoyl-CoA; Water

## Reactions and transport
1. NADH + Dihydroxyacetone phosphate + Hydrogen Ion => NAD + Glycerol 3-phosphate; catalyst: Glycerol-3-phosphate dehydrogenase [NAD(+)], cytoplasmic (Gpd1)
2. Palmityl-CoA + Glycerol 3-phosphate => Coenzyme A + LPA(16:0/0:0); catalyst: Glycerol-3-phosphate acyltransferase 1, mitochondrial (Gpam)
3. Transport: LPA(16:0/0:0) [Mitochondrial Outer Membrane] => LPA(16:0/0:0) [Endoplasmic Reticulum Membrane]
4. LPA(16:0/0:0) + Docosadienoyl-CoA => Coenzyme A + PA(16:0/22:2(13Z,16Z)); catalyst: 1-acyl-sn-glycerol-3-phosphate acyltransferase beta (Agpat2)
5. PA(16:0/22:2(13Z,16Z)) + Water => DG(16:0/22:2(13Z,16Z)/0:0) + Phosphate; catalyst: Phosphatidate phosphatase LPIN1 (Lpin1)
6. DG(16:0/22:2(13Z,16Z)/0:0) + Tetracosanoyl-CoA => Coenzyme A + TG(16:0/22:2(13Z,16Z)/24:0); catalyst: Diacylglycerol O-acyltransferase 1 (Dgat1)

## Linked pathways
Glycolysis via Dihydroxyacetone phosphate

## References
PMID 8944226, PMID 3027100, PMID 3755721, PMID 3015943, PMID 11792863, PMID 11138012, PMID 16141072

Pathway: De Novo Triacylglycerol Biosynthesis TG(16:0/22:2(13Z,16Z)/24:0) (SMP0065449, PW066459)